One subsystem of AGORA2 Escherichia coli 2722950, a genome-scale metabolic model of Escherichia coli 2722950, version 2.01: 4 reactions and 6 genes.

1. Adenine Phosphoribosyltransferase, EC 2.4.2.7, 2.4.2.8
   Adenine + 5-Phospho-alpha-D-ribose 1-diphosphate -> AMP + Diphosphate  (cytosol)
   Genes: EC2722950_RS03865 or WP_000127356.1

2. Guanine Phosphoribosyltransferase, EC 2.4.2.22, 2.4.2.7, 2.4.2.8
   Guanine + 5-Phospho-alpha-D-ribose 1-diphosphate -> GMP + Diphosphate  (cytosol)
   Genes: EC2722950_RS01895 or EC2722950_RS02790

3. Hypoxanthine Phosphoribosyltransferase (Hypoxanthine), EC 2.4.2.8
   Hypoxanthine + 5-Phospho-alpha-D-ribose 1-diphosphate -> IMP + Diphosphate  (cytosol)
   Genes: EC2722950_RS01895

4. uracil phosphoribosyltransferase, EC 2.4.2.9
   5-Phospho-alpha-D-ribose 1-diphosphate + uracil -> Diphosphate + UMP  (cytosol)
   Genes: unknown gene and (WP_001295473.1 or EC2722950_RS14595)

Genes: EC2722950_RS03865, WP_000127356.1, EC2722950_RS01895, EC2722950_RS02790, WP_001295473.1, EC2722950_RS14595

Subsystem: Nucleotide salvage pathway